# Nitrogen cycle - Providencia zhejiangensis
KEGG pathway pzn01310
Organism: Providencia zhejiangensis (Prokaryotes > Bacteria > Enterobacteria > Providencia)
Projected from a reference pathway through KEGG orthologs, so not all of it need apply to this organism.
Only part of this genome's gene assignments is listed here.
Class: Pathway map

[Dissimilatory nitrate reduction, nitrate => ammonia (module M00530, partly present)]
Step 1: Nitrate => Nitrite. Nitrite + Acceptor + H2O <=> Nitrate + Reduced acceptor (R00798, EC 1.7.99.-). Catalysed by nitrate reductase / nitrite oxidoreductase, beta subunit: narH (ACE2AM_02855); nitrate reductase gamma subunit: narI (ACE2AM_02865); nitrate reductase (cytochrome): napA (ACE2AM_05970); nitrate reductase (cytochrome), electron transfer subunit: napB (ACE2AM_05985). Alternatively: Nitrate + Hydroquinone <=> Nitrite + Quinone + H2O (R09497, EC 1.7.5.1). Catalysed by nitrate reductase / nitrite oxidoreductase, beta subunit: narH; nitrate reductase gamma subunit: narI. Alternatively: 2 Ferrocytochrome + Nitrate <=> 2 Ferricytochrome + Nitrite + H2O (R03071, EC 1.9.6.1). Catalysed by nitrate reductase (cytochrome): napA.
Step 2: Nitrite => Ammonia. Ammonia + 2 H2O + 6 Ferricytochrome c <=> Nitrite + 6 Ferrocytochrome c + 6 H+ (R05712, EC 1.7.2.2). Catalysed by nitrite reductase (cytochrome c-552): nrfA (ACE2AM_05955).
